De Novo Triacylglycerol Biosynthesis TG(14:1(9Z)/22:5(4Z,7Z,10Z,13Z,16Z)/22:6(4Z,7Z,10Z,13Z,16Z,19Z)) (SMP0064731, PW065741)

Organism: Mus musculus
Category: Metabolic
Propagated by homology from PW021934

Summary
A triglyceride (TG, triacylglycerol, TAG, or triacylglyceride) is an ester derived from glycerol and three fatty acids. Triglycerides are the main constituents of body fat in humans and other animals, as well as vegetable fat. They are also present in the blood to enable the bidirectional transference of adipose fat and blood glucose from the liver, and are a major component of human skin oils (Wikipedia). De novo biosynthesis of triglycerides is also known as the phosphatidic acid pathway, and it is mainly associated with the liver and adipose tissue. All membrane-localized enzymes are coloured dark green in the image. First, dihydroxyacetone phosphate (or glycerone phosphate) from glycolysis is used by the cytosolic enzyme glycerol-3-phosphate dehydrogenase [NAD(+)] to synthesize sn-glycerol 3-phosphate. Second, the mitochondrial outer membrane enzyme glycerol-3-phosphate acyltransferase esterifies an acyl-group to the sn-1 position of sn-glycerol 3-phosphate to form 1-acyl-sn-glycerol 3-phosphate (lysophosphatidic acid or LPA). The next three steps are localized to the endoplasmic reticulum membrane. The enzyme 1-acyl-sn-glycerol-3-phosphate acyltransferase converts LPA into phosphatidic acid (1,2-diacyl-sn-glycerol 3-phosphate) by esterifying an acyl-group to the sn-2 position of the glycerol backbone. Next, magnesium-dependent phosphatidate phosphatase catalyzes the conversion of phosphatidic acid into diacylglycerol. Last, the enzyme diacylglycerol O-acyltransferase synthesizes triacylglycerol from diacylglycerol and a fatty acyl-CoA.

Proteins
Diacylglycerol O-acyltransferase 1 (Dgat1, Q9Z2A7); Glycerol-3-phosphate acyltransferase 1, mitochondrial (Gpam, Q61586); Phosphatidate phosphatase LPIN1 (Lpin1, Q91ZP3); 1-acyl-sn-glycerol-3-phosphate acyltransferase beta (Agpat2, Q8K3K7); Glycerol-3-phosphate dehydrogenase [NAD(+)], cytoplasmic (Gpd1, P13707)

Metabolites
Coenzyme A; DG(14:1(9Z)/22:5(4Z,7Z,10Z,13Z,16Z)/0:0); Dihydroxyacetone phosphate; Docosahexaenoyl-CoA; Glycerol 3-phosphate; Hydrogen Ion; LPA(14:1(9Z)/0:0); Myristoleoyl-CoA; NAD; NADH; Osbondoyl-CoA; PA(14:1(9Z)/22:5(4Z,7Z,10Z,13Z,16Z)); Phosphate; TG(14:1(9Z)/22:5(4Z,7Z,10Z,13Z,16Z)/22:6(4Z,7Z,10Z,13Z,16Z,19Z)); Water

Steps
1. NADH + Dihydroxyacetone phosphate + Hydrogen Ion => NAD + Glycerol 3-phosphate; catalysed by Glycerol-3-phosphate dehydrogenase [NAD(+)], cytoplasmic (Gpd1)
2. Myristoleoyl-CoA + Glycerol 3-phosphate => Coenzyme A + LPA(14:1(9Z)/0:0); catalysed by Glycerol-3-phosphate acyltransferase 1, mitochondrial (Gpam)
3. Transport: LPA(14:1(9Z)/0:0) [Mitochondrial Outer Membrane] => LPA(14:1(9Z)/0:0) [Endoplasmic Reticulum Membrane]
4. Osbondoyl-CoA + LPA(14:1(9Z)/0:0) => Coenzyme A + PA(14:1(9Z)/22:5(4Z,7Z,10Z,13Z,16Z)); catalysed by 1-acyl-sn-glycerol-3-phosphate acyltransferase beta (Agpat2)
5. Water + PA(14:1(9Z)/22:5(4Z,7Z,10Z,13Z,16Z)) => DG(14:1(9Z)/22:5(4Z,7Z,10Z,13Z,16Z)/0:0) + Phosphate; catalysed by Phosphatidate phosphatase LPIN1 (Lpin1)
6. DG(14:1(9Z)/22:5(4Z,7Z,10Z,13Z,16Z)/0:0) + Docosahexaenoyl-CoA => Coenzyme A + TG(14:1(9Z)/22:5(4Z,7Z,10Z,13Z,16Z)/22:6(4Z,7Z,10Z,13Z,16Z,19Z)); catalysed by Diacylglycerol O-acyltransferase 1 (Dgat1)

Linked pathways
Glycolysis via Dihydroxyacetone phosphate

References
PMID 8944226